Cardiolipin Biosynthesis CL(i-12:0/18:2(9Z,11Z)/a-13:0/i-21:0) (SMP0049156, PW050064)

Organism: Homo sapiens
Category: Disease

Summary
Cardiolipin (CL) is an important component of the inner mitochondrial membrane where it constitutes about 20% of the total lipid composition. It is essential for the optimal function of numerous enzymes that are involved in mitochondrial energy metabolism. (Wikipedia) Cardiolipin biosynthesis occurs mainly in the mitochondria, but there also exists an alternative synthesis route for CDP-diacylglycerol that takes place in the endoplasmic reticulum. This second route may supplement this pathway. All membrane-localized enzymes are coloured dark green in the image. First, dihydroxyacetone phosphate (or glycerone phosphate) from glycolysis is used by the cytosolic enzyme glycerol-3-phosphate dehydrogenase [NAD(+)] to synthesize sn-glycerol 3-phosphate. Second, the mitochondrial outer membrane enzyme glycerol-3-phosphate acyltransferase esterifies an acyl-group to the sn-1 position of sn-glycerol 3-phosphate to form 1-acyl-sn-glycerol 3-phosphate (lysophosphatidic acid or LPA). Third, the enzyme 1-acyl-sn-glycerol-3-phosphate acyltransferase converts LPA into phosphatidic acid (PA or 1,2-diacyl-sn-glycerol 3-phosphate) by esterifying an acyl-group to the sn-2 position of the glycerol backbone. PA is then transferred to the inner mitochondrial membrane to continue cardiolipin synthesis. Fourth, magnesium-dependent phosphatidate cytidylyltransferase catalyzes the conversion of PA into CDP-diacylglycerol. Fifth, CDP-diacylglycerol--glycerol-3-phosphate 3-phosphatidyltransferase synthesizes phosphatidylglycerophosphate (PGP). Sixth, phosphatidylglycerophosphatase and protein-tyrosine phosphatase dephosphorylates PGP to form phosphatidylglycerol (PG). Last, cardiolipin synthase catalyzes the synthesis of cardiolipin by transferring a phosphatidyl group from a second CDP-diacylglycerol to PG. It requires a divalent metal cation cofactor. Newly synthesized cardiolipins undergo remodeling, a process carried out by the enzyme tafazzin. A mutated tafazzin gene disrupts this post-synthetic remodeling and causes Barth syndrome (BTHS), an X-linked human disease (PMID: 16973164). BTHS patients seem to lack acyl specificity and consequently, many potential cardiolipin species can exist (PMID: 16226238).

Reactions and transport
1. NADH + Dihydroxyacetone phosphate + Hydrogen Ion => NAD + Glycerol 3-phosphate; catalysed by Glycerol-3-phosphate dehydrogenase [NAD(+)], cytoplasmic (GPD1)
2. Isododecanoyl-CoA + Glycerol 3-phosphate => Coenzyme A + LPA(i-12:0/0:0); catalysed by Glycerol-3-phosphate acyltransferase 1, mitochondrial (GPAM)
3. LPA(i-12:0/0:0) + (9Z,11Z)-Octadecadienoyl-CoA => Coenzyme A + PA(i-12:0/18:2(9Z,11Z)); catalysed by 1-acyl-sn-glycerol-3-phosphate acyltransferase epsilon (AGPAT5)
4. Cytidine triphosphate + PA(i-12:0/18:2(9Z,11Z)) => CDP-DG(i-12:0/18:2(9Z,11Z)) + Pyrophosphate; catalysed by Phosphatidate cytidylyltransferase 2 (CDS2); EC 2.7.7.41
5. CDP-DG(i-12:0/18:2(9Z,11Z)) + Glycerol 3-phosphate => Cytidine monophosphate + PGP(i-12:0/18:2(9Z,11Z)); catalysed by CDP-diacylglycerol--glycerol-3-phosphate 3-phosphatidyltransferase, mitochondrial (PGS1); EC 2.7.8.5
6. PGP(i-12:0/18:2(9Z,11Z)) + Water => PG(i-12:0/18:2(9Z,11Z)) + Phosphate; catalysed by Phosphatidylglycerophosphatase and protein-tyrosine phosphatase 1 (PTPMT1)
7. CDP-DG(a-13:0/i-21:0) + PG(i-12:0/18:2(9Z,11Z)) => Cytidine monophosphate + CL(i-12:0/18:2(9Z,11Z)/a-13:0/i-21:0); catalysed by Cardiolipin synthase (CRLS1)

Linked pathways
Glycolysis via Dihydroxyacetone phosphate

Proteins
Phosphatidate cytidylyltransferase 2 (CDS2, O95674); Cardiolipin synthase (CRLS1, Q9UJA2); CDP-diacylglycerol--glycerol-3-phosphate 3-phosphatidyltransferase, mitochondrial (PGS1, Q32NB8); Glycerol-3-phosphate acyltransferase 1, mitochondrial (GPAM, Q9HCL2); Glycerol-3-phosphate dehydrogenase [NAD(+)], cytoplasmic (GPD1, P21695); Phosphatidylglycerophosphatase and protein-tyrosine phosphatase 1 (PTPMT1, Q8WUK0); 1-acyl-sn-glycerol-3-phosphate acyltransferase epsilon (AGPAT5, Q9NUQ2)

Metabolites
(9Z,11Z)-Octadecadienoyl-CoA; CDP-DG(a-13:0/i-21:0); CDP-DG(i-12:0/18:2(9Z,11Z)); CL(i-12:0/18:2(9Z,11Z)/a-13:0/i-21:0); Coenzyme A; Cytidine monophosphate; Cytidine triphosphate; Dihydroxyacetone phosphate; Glycerol 3-phosphate; Hydrogen Ion; Isododecanoyl-CoA; LPA(i-12:0/0:0); NAD; NADH; PA(i-12:0/18:2(9Z,11Z)); PG(i-12:0/18:2(9Z,11Z)); PGP(i-12:0/18:2(9Z,11Z)); Phosphate; Pyrophosphate; Water

References
PMID 16678169, PMID 21173190, PMID 22409430, PMID 18238778, PMID 16460752, PMID 24549054, PMID 7772607, PMID 14702039, PMID 17974005